Phenylalanine metabolism in an organism or community that the file does not name
Subsystem of model_thermotolerans_curado (saranicolesousa/S4WC), a genome-scale metabolic model of an organism or community that the file does not name. It holds 6 reactions and 9 genes.
The model file names no subsystems; reactions are grouped by the subsystem or pathway that their identifiers have in BiGG, VMH, KEGG or MetaCyc, so a group may be only a fragment of its pathway.

1. Phenethylamine:oxygen oxidoreductase (deaminating) (1.4.3.4|1.4.3.21) (UF00752_C)
   2-phenylethanaminium + water + dioxygen → hydrogen peroxide + ammonium + phenylacetaldehyde  (cytosol)
   Genes: XP_002553025.1
   KEGG R02613

2. Phenylacetaldehyde:NAD+ oxidoreductase (1.2.1.5|1.2.1.39) (UF00524_C)
   water + NAD(1-) + phenylacetaldehyde → 2 H+ + NADH(2-) + phenylacetate  (cytosol)
   Genes: XP_002554007.1 or XP_002552753.1 or XP_002551665.1 or XP_002552921.1
   KEGG R02536

3. Aldehyde:NADP+ oxidoreductase (1.2.1.5) (UF00522_C)
   2 H+ + NADPH(4-) + phenylacetate → water + NADP(3-) + phenylacetaldehyde  (cytosol)
   Genes: XP_002554007.1 or XP_002552753.1 or XP_002551665.1 or XP_002552921.1
   KEGG R02537

4. 2-phenylacetamide amidohydrolase (3.5.1.4) (UF01769_C)
   2-phenylacetamide + water → ammonium + phenylacetate  (cytosol)
   Genes: XP_002552237.1 or XP_002552433.1
   KEGG R02540

5. L-Phenylalanine:2-oxoglutarate aminotransferase (2.6.1.1|2.6.1.5|2.6.1.9|2.6.1.57) (UF01198_C)
   L-glutamate + keto-phenylpyruvate ⇌ 2-oxoglutarate + L-phenylalanine zwitterion  (cytosol)
   Genes: XP_002553813.1 or XP_002555128.1
   KEGG R00694

6. L-phenylalanine:pyruvate aminotransferase (2.6.1.58) (UF01229_C)
   L-phenylalanine zwitterion + pyruvate ⇌ L-alanine zwitterion + keto-phenylpyruvate  (cytosol)
   Genes: XP_002555128.1 or XP_002553813.1
   KEGG R00692

Genes: XP_002554007.1, XP_002552753.1, XP_002551665.1, XP_002552921.1, XP_002553813.1, XP_002555128.1, XP_002553025.1, XP_002552237.1, XP_002552433.1